2,3-dihydroxybenzoate biosynthesis in an organism or community that the file does not name
Subsystem of bsubtilis (hollowjellyfish0405/GEM-Analysis-gapseq-AlphaGEM-Zebrafish), a genome-scale metabolic model of an organism or community that the file does not name. It holds 3 reactions and 3 genes.

reaction | equation | compartment | EC | gene rule | PMID
rxn01258_c0: Chorismate hydroxymutase | Chorismate <-> Isochorismate | cytosol | 5.4.4.2 | sp_P45744_P45744 | -
rxn02177_c0: Isochorismate pyruvate-hydrolase | H2O + Isochorismate -> Pyruvate + 2,3-Dihydroxy-2,3-dihydrobenzoate | cytosol | 3.3.2.1 | sp_P45743_P45743 | -
rxn01094_c0: 2,3-dihydro-2,3-dihydroxybenzoate:NAD+ oxidoreductase | NAD + 2,3-Dihydroxy-2,3-dihydrobenzoate <-> H+ + NADH + 2,3-Dihydroxybenzoate | cytosol | 1.3.1.28, 1.1.1.109 | sp_P39071_P39071 | -

Genes: sp_P39071_P39071, sp_P45744_P45744, sp_P45743_P45743